One subsystem of AGORA2 Streptococcus equinus ATCC 9812, a genome-scale metabolic model of Streptococcus equinus ATCC 9812, version 2.01: 22 reactions and 18 genes.

- chorismate + L-glutamine -> 4-amino-4-deoxychorismate + L-glutamate in the cytosol. 4-amino-4-deoxychorismate synthase (EC 2.6.1.85), encoded by 525379.3.245_22.peg or 525379.3.246_21.peg.
- ATP + Dihydropteroate + L-glutamate -> ADP + 7,8-Dihydrofolate + H+ + phosphate in the cytosol. dihydrofolate synthase (EC 6.3.2.12), encoded by 525379.3.204_11_19.peg or 525379.3.327_11_19.peg.
- 7,8-Dihydrofolate + NADP+ <-> Folate + NADPH in the cytosol. dihydrofolate reductase (EC 1.5.1.3), encoded by 525379.3.peg.219.
- 7,8-Dihydrofolate + H+ + NADPH <-> NADP+ + 5,6,7,8-Tetrahydrofolate in the cytosol. Dihydrofolate Reductase (EC 1.5.1.3), encoded by 525379.3.219_12.peg.
- ATP + L-glutamate + 5,6,7,8-Tetrahydrofolate -> ADP + H+ + phosphate + Tetrahydrofolyl-[Glu](2) in the cytosol. TetrahydrofolateL-glutamate gamma-ligase (ADP-forming) (EC 6.3.2.17), encoded by 525379.3.204_11_19.peg or 525379.3.327_11_19.peg.
- ATP + Formate + 5,6,7,8-Tetrahydrofolate -> 10-Formyltetrahydrofolate + ADP + phosphate in the cytosol. Formate-Tetrahydrofolate Ligase (EC 6.3.2.17), encoded by 525379.3.peg.88.
- 10-Formyltetrahydrofolate + ATP + 4 L-glutamate -> 10-formyltetrahydrofolate-[Glu](5) + ADP + 3 H2O + H+ + phosphate in the cytosol. Folylpolyglutamate Synthetase (10Fthf) (EC 6.3.2.17), encoded by 525379.3.peg.204 or 525379.3.peg.327.
- H2O + 5,10-Methenyltetrahydrofolate <-> 10-Formyltetrahydrofolate + H+ in the cytosol. Methenyltetrahydrofolate Cyclohydrolase (EC 3.5.4.9), encoded by 525379.3.peg.1022 or 525379.3.peg.88.
- meso-2,6-Diaminoheptanedioate + H2O + NADP+ <-> H+ + L-2-Amino-6-oxopimelate + NADPH + Ammonium in the cytosol. Meso-diaminopimelate D-dehydrogenase (EC 1.4.1.16), encoded by 525379.3.685.peg.
- 7,8-dihydroneopterin 3-triphosphate(4-) + H2O -> Dihydroneopterin monophosphate + H+ + Diphosphate in the cytosol. Dihydroneopterin triphosphate pyrophosphatase (EC 3.6.1.-), no gene assigned.
- Dihydroneopterin monophosphate + H2O -> Dihydroneopterin + phosphate in the cytosol. Dihydroneopterin monophosphate dephosphorylase (EC 3.6.1.-), no gene assigned.
- Dihydroneopterin -> 2-Amino-4-hydroxy-6-hydroxymethyl-7,8-dihydropteridine + glycolaldehyde in the cytosol. dihydroneopterin aldolase (EC 4.1.2.25), encoded by 525379.3.201_7.peg.
- 2-Amino-4-hydroxy-6-hydroxymethyl-7,8-dihydropteridine + 4-Aminobenzoate -> Dihydropteroate + H2O in the cytosol. dihydropteroate synthase (EC 2.5.1.15), encoded by 525379.3.peg.202.
- 2-Amino-4-hydroxy-6-hydroxymethyl-7,8-dihydropteridine + ATP -> 2-Amino-4-hydroxy-6-hydroxymethyl-7,8-dihydropteridine diphosphate + AMP + H+ in the cytosol. 2-amino-4-hydroxy-6-hydroxymethyldihydropteridine diphosphokinase (EC 2.7.6.3), encoded by 525379.3.200.peg.
- 2-Amino-4-hydroxy-6-hydroxymethyl-7,8-dihydropteridine diphosphate + 4-Aminobenzoate -> Dihydropteroate + Diphosphate in the cytosol. dihydropteroate synthase (EC 2.5.1.15), encoded by 525379.3.202.peg.
- 5-formyltetrahydrofolate(2-) + ATP -> ADP + 5,10-Methenyltetrahydrofolate + phosphate in the cytosol. 5-Formethyltetrahydrofolate Cyclo-Ligase (EC 6.3.3.2), encoded by 525379.3.peg.879.
- 5,10-Methylenetetrahydrofolate + NADP+ <-> 5,10-Methenyltetrahydrofolate + NADPH in the cytosol. Methylenetetrahydrofolate Dehydrogenase (NADP) (EC 1.5.1.5), encoded by 525379.3.peg.1022.
- 5-Methyltetrahydrofolate + NADP+ <-> 2 H+ + 5,10-Methylenetetrahydrofolate + NADPH in the cytosol. methylenetetrahydrofolate reductase NADPH2 (EC 1.5.1.20), encoded by 525379.3.peg.294.
- GTP + H2O -> Formamidopyrimidine nucleoside triphosphate in the cytosol. GTP 7, 8-8, 9-Dihydrolase (EC 3.5.4.16), encoded by 525379.3.peg.203.
- Formamidopyrimidine nucleoside triphosphate + H2O -> 2,5-Diaminopyrimidine nucleoside triphosphate + Formate + H+ in the cytosol. Formamidopyrimidine Nucleoside Triphosphate 7, 8-8, 9-Dihydrolase (EC 3.5.4.16), encoded by 525379.3.peg.203.
- 2,5-Diaminopyrimidine nucleoside triphosphate -> 2,5-Diamino-6-(5-triphosphoryl-3,4-trihydroxy-2-oxopentyl)- amino-4-oxopyrimidine in the cytosol. GTP 7, 8-8, 9-Dihydrolase (EC 3.5.4.16), encoded by 525379.3.peg.203.
- 7,8-dihydroneopterin 3-triphosphate(4-) + H2O -> 2,5-Diamino-6-(5-triphosphoryl-3,4-trihydroxy-2-oxopentyl)- amino-4-oxopyrimidine in the cytosol. 2-Amino-4-Hydroxy-6- (Erythro-1, 2, 3-Trihydroxypropyl) Dihydropteridine Triphosphate 7, 8-8, 9-Dihydrolase (EC 3.5.4.16), encoded by 525379.3.peg.203.

Genes: 525379.3.245_22.peg, 525379.3.246_21.peg, 525379.3.685.peg, 525379.3.peg.219, 525379.3.219_12.peg, 525379.3.204_11_19.peg, 525379.3.327_11_19.peg, 525379.3.201_7.peg, 525379.3.peg.202, 525379.3.202.peg, 525379.3.peg.204, 525379.3.peg.327, 525379.3.peg.879, 525379.3.peg.88, 525379.3.200.peg, 525379.3.peg.294, 525379.3.peg.1022, 525379.3.peg.203

Subsystem: Folate metabolism